dTDP-N-acetylthomosamine biosynthesis in an organism or community that the file does not name
Subsystem of bin1 (pavan-kumar-s/community_modelling), a genome-scale metabolic model of an organism or community that the file does not name. It holds 3 reactions and 3 genes.

1. dTTP:alpha-D-glucose-1-phosphate thymidylyltransferase, EC 2.7.7.24
   Glucose-1-phosphate + TTP <=> PPi + dTDPglucose  (cytosol)
   Genes: NODE_32_29314_30174
   KEGG R02328; MetaNetX MNXR99846

2. dTDPglucose 4,6-hydro-lyase, EC 4.2.1.46
   dTDPglucose => H2O + dTDP-4-oxo-6-deoxy-D-glucose  (cytosol)
   Genes: NODE_32_28228_29283
   KEGG R06513; MetaNetX MNXR104761

3. dTDP-4-amino-4,6-dideoxy-D-galactose:2-oxoglutarate aminotransferase, EC 2.6.1.59
   2-Oxoglutarate + dTDP-4-amino-4,6-dideoxy-D-galactose <=> L-Glutamate + dTDP-4-oxo-6-deoxy-D-glucose  (cytosol)
   Genes: NODE_32_30852_31979
   KEGG R04438; MetaNetX MNXR104758

Genes: NODE_32_29314_30174, NODE_32_28228_29283, NODE_32_30852_31979